Pyrimidine synthesis in Enterococcus faecium VRE 110
Subsystem of AGORA2 Enterococcus faecium VRE 110, a genome-scale metabolic model of Enterococcus faecium VRE 110, version 2.01. It holds 22 reactions and 16 genes.

1. Carbamoyl-Phosphate Synthase (Glutamine-Hydrolysing), EC 6.3.5.5
   2 ATP + L-glutamine + H2O + Bicarbonate -> 2 ADP + Carbamoyl phosphate + L-glutamate + 2 H+ + phosphate  (cytosol)
   Genes: 1157473.3.1868_1.peg or 1157473.3.1869_4.peg

2. aspartate carbamoyltransferase, EC 2.1.3.2
   L-aspartate + Carbamoyl phosphate -> N-Carbamoyl-L-aspartate + H+ + phosphate  (cytosol)
   Genes: 1157473.3.1871_5.peg

3. Dihydroorotase, EC 3.5.2.3
   (S)-dihydroorotate + H2O <-> N-Carbamoyl-L-aspartate + H+  (cytosol)
   Genes: 1157473.3.1870_6.peg

4. CTP Synthase (Glutamine), EC 6.3.4.2
   ATP + L-glutamine + H2O + UTP -> ADP + CTP + L-glutamate + 2 H+ + phosphate  (cytosol)
   Genes: 1157473.3.2756_19.peg

5. Fumarate dependent DHORD, EC 1.3.98.1
   (S)-dihydroorotate + Fumarate -> Orotate + Succinate  (cytosol)
   Genes: 1157473.3.1796_9.peg

6. Orotidine-5-phosphate pyrophosphate phosphoribosyltransferase, EC 2.4.2.10
   Orotate + 5-Phospho-alpha-D-ribose 1-diphosphate -> Orotidine 5-phosphate + Diphosphate  (cytosol)
   Genes: 1157473.3.1864_13.peg

7. Orotidine-5-Phosphate Decarboxylase, EC 4.1.1.23
   H+ + Orotidine 5-phosphate -> CO2 + UMP  (cytosol)
   Genes: 1157473.3.1865_14.peg

8. Uridine Kinase (ATP:Uridine), EC 2.7.1.213, 2.7.1.48
   ATP + Uridine -> ADP + H+ + UMP  (cytosol)
   Genes: SM7_RS09900

9. cytidine kinase (dCTP:Cytidine), EC 2.7.1.48
   Cytidine + dCTP -> CMP + dCDP + H+  (cytosol)
   Genes: SM7_RS09900

10. cytidine kinase (dUTP:Cytidine), EC 2.7.1.48
   Cytidine + dUTP -> CMP + dUDP + H+  (cytosol)
   Genes: SM7_RS09900

11. cytidine kinase (dATP:Cytidine), EC 2.7.1.48
   Cytidine + dATP -> CMP + dADP + H+  (cytosol)
   Genes: SM7_RS09900

12. cytidine kinase (dGTP:Cytidine), EC 2.7.1.48
   Cytidine + dGTP -> CMP + dGDP + H+  (cytosol)
   Genes: SM7_RS09900

13. cytidine kinase (dTTP:Cytidine), EC 2.7.1.48
   Cytidine + dTTP -> CMP + dTDP + H+  (cytosol)
   Genes: SM7_RS09900

14. uridine kinase (GTP:Uridine), EC 2.7.1.48
   GTP + Uridine -> GDP + H+ + UMP  (cytosol)
   Genes: SM7_RS09900

15. uridine kinase (ITP:Uridine), EC 2.7.1.48
   ITP(3-) + Uridine -> H+ + IDP(3-) + UMP  (cytosol)
   Genes: SM7_RS09900

16. uridine kinase (UTP:Uridine), EC 2.7.1.48
   Uridine + UTP -> H+ + UDP + UMP  (cytosol)
   Genes: SM7_RS09900

17. uridine kinase (dCTP:Uridine), EC 2.7.1.48
   dCTP + Uridine -> dCDP + H+ + UMP  (cytosol)
   Genes: SM7_RS09900

18. uridine kinase (dUTP:Uridine), EC 2.7.1.48
   dUTP + Uridine -> dUDP + H+ + UMP  (cytosol)
   Genes: SM7_RS09900

19. uridine kinase (dATP:Uridine), EC 2.7.1.48
   dATP + Uridine -> dADP + H+ + UMP  (cytosol)
   Genes: SM7_RS09900

20. uridine kinase (dGTP:Uridine), EC 2.7.1.48
   dGTP + Uridine -> dGDP + H+ + UMP  (cytosol)
   Genes: SM7_RS09900

21. uridine kinase (dTTP:Uridine), EC 2.7.1.48
   dTTP + Uridine -> dTDP + H+ + UMP  (cytosol)
   Genes: SM7_RS09900

22. yUMP synthetase, EC 4.2.1.70
   alpha-D-Ribose 5-phosphate + uracil <-> H2O + Pseudouridine 5-phosphate  (cytosol)
   Genes: (SM7_RS14905 and (SM7_RS09425 or SM7_RS10305)) or (unknown gene and (SM7_RS12335 or SM7_RS09910) and SM7_RS17690 and SM7_RS16455 and unknown genes

Genes: 1157473.3.1871_5.peg, 1157473.3.1868_1.peg, 1157473.3.1869_4.peg, 1157473.3.2756_19.peg, 1157473.3.1796_9.peg, 1157473.3.1870_6.peg, 1157473.3.1865_14.peg, 1157473.3.1864_13.peg, SM7_RS09900, SM7_RS14905, SM7_RS09425, SM7_RS10305, SM7_RS12335, SM7_RS09910, SM7_RS17690, SM7_RS16455